AGORA2 Bacillus atrophaeus 1013 2: Histidine metabolism
Organism: Bacillus atrophaeus 1013 2
18 reactions and 30 genes.

reaction | equation | compartment | EC | gene rule | PMID
ATP phosphoribosyltransferase | ATP + 5-Phospho-alpha-D-ribose 1-diphosphate -> Diphosphate + 1-(5-Phosphoribosyl)-ATP | cytosol | 2.4.2.17 | 723889.3.3412_2.peg | -
phosphoribosyl-ATP pyrophosphatase | H2O + 1-(5-Phosphoribosyl)-ATP -> H+ + Diphosphate + 1-(5-Phosphoribosyl)-AMP | cytosol | 3.6.1.31 | 723889.3.3405_5_4.peg | -
phosphoribosyl-AMP cyclohydrolase | H2O + 1-(5-Phosphoribosyl)-AMP -> 1-(5-Phosphoribosyl)-5-[(5-phosphoribosylamino)methylideneamino]imidazole-4-carboxamide | cytosol | 3.5.4.19 | 723889.3.3405_5_4.peg | -
1-(5-phosphoribosyl)-5-[(5-phosphoribosylamino)methylideneamino)imidazole-4-carboxamide isomerase | 1-(5-Phosphoribosyl)-5-[(5-phosphoribosylamino)methylideneamino]imidazole-4-carboxamide <-> 5-[(5-phospho-1-deoxyribulos-1-ylamino)methylideneamino]-1-(5-phosphoribosyl)imidazole-4-carboxamide | cytosol | 5.3.1.16 | 723889.3.3407_6.peg | -
Imidazole-glycerol-3-phosphate synthase | L-glutamine + 5-[(5-phospho-1-deoxyribulos-1-ylamino)methylideneamino]-1-(5-phosphoribosyl)imidazole-4-carboxamide -> 5-Amino-1-(5-Phospho-D-ribosyl)imidazole-4-carboxamide + D-erythro-1-(Imidazol-4-yl)glycerol 3-phosphate + L-glutamate + H+ | cytosol | 2.4.2.- | 723889.3.3408_7.peg | -
imidazoleglycerol-phosphate dehydratase | D-erythro-1-(Imidazol-4-yl)glycerol 3-phosphate -> H2O + 3-(Imidazol-4-yl)-2-oxopropyl phosphate | cytosol | 4.2.1.19 | 723889.3.3409_8.peg | -
Histidinol-phosphate aminotransferase (EC 2.6.1.9) | 2-Oxoglutarate + L-Histidinol phosphate <-> L-glutamate + 3-(Imidazol-4-yl)-2-oxopropyl phosphate | cytosol | 2.6.1.9 | 723889.3.473_9.peg | -
histidinol-phosphatase | H2O + L-Histidinol phosphate -> L-Histidinol + phosphate | cytosol | 3.1.3.15 | 723889.3.3262_11.peg | -
histidinol dehydrogenase | H2O + L-Histidinol + 2 NAD+ -> 3 H+ + L-histidine + 2 NADH | cytosol | 1.1.1.23 | 723889.3.3410_15.peg | -
Histidase | L-histidine -> Ammonium + Urocanate | cytosol | 4.3.1.3 | BATR132_RS07420 or WP_003326245.1 | -
Urocanase | H2O + Urocanate -> 4-Imidazolone-5-propanoate | cytosol | 4.2.1.49 | WP_013390703.1 or BATR132_RS07415 | -
Imidazolonepropionase | 4-Imidazolone-5-propanoate + H2O -> N-Formimidoyl-L-glutamate + H+ | cytosol | 3.5.2.7 | (BATR132_RS07410 or WP_003326243.1) or (BATR132_RS06955 or WP_010790498.1) | -
formimidoylglutamase | N-Formimidoyl-L-glutamate + H2O + H+ -> Formamide + L-glutamate | cytosol | 3.5.3.8 | BATR132_RS07405 or BATR132_RS18740 | -
L-histidinol:NAD+ oxidoreductase | L-Histidinol + NAD+ <-> H+ + L-Histidinal + NADH | cytosol | - | (BATR132_RS16005 or WP_003326778.1) or (BATR132_RS16005 or WP_003326778.1) | -
L-histidinal:NAD+ oxidoreductase | H2O + L-Histidinal + NAD+ -> 2 H+ + L-histidine + NADH | cytosol | - | (BATR132_RS16005 or WP_003326778.1) or (WP_003326778.1 or BATR132_RS16005) | -
Imidazole Acetaldeyde Dehydrogenase | H2O + imidazole-4-acetaldehyde + NAD+ -> 2 H+ + imidazol-4-ylacetate + NADH | cytosol | 1.2.1.3 | WP_003327962.1 or WP_003326441.1 or BATR132_RS08245 or BATR132_RS07200 or BATR132_RS05515 or WP_003326192.1 or BATR132_RS19180 or WP_003328354.1 | -
iad[c] amidohydrolase | H2O + Indole-3-acetamide -> indole-3-acetate + Ammonium | cytosol | 3.5.1.4 | BATR132_RS11390 | -
N-Formyl-L-aspartate amidohydrolase | H2O + N-Formyl-L-aspartate <-> L-aspartate + Formate | cytosol | - | BATR132_RS10095 | -

Genes: 723889.3.3412_2.peg, BATR132_RS07405, BATR132_RS18740, BATR132_RS07420, WP_003326245.1, 723889.3.3410_15.peg, BATR132_RS16005, WP_003326778.1, 723889.3.3262_11.peg, 723889.3.473_9.peg, 723889.3.3408_7.peg, 723889.3.3409_8.peg, WP_003327962.1, WP_003326441.1, BATR132_RS08245, BATR132_RS07200, BATR132_RS05515, WP_003326192.1, BATR132_RS19180, WP_003328354.1, BATR132_RS11390, BATR132_RS07410, WP_003326243.1, BATR132_RS06955, WP_010790498.1, BATR132_RS10095, 723889.3.3405_5_4.peg, 723889.3.3407_6.peg, WP_013390703.1, BATR132_RS07415